Pathway: Mismatch repair - Enterobacter sp. JBIWA008
KEGG pathway env03430
Organism: Enterobacter sp. JBIWA008 (Prokaryotes > Bacteria > Enterobacteria > Enterobacter)
Projected from a reference pathway through KEGG orthologs, so not all of it need apply to this organism.
Only part of this genome's gene assignments is listed here.
Class: Genetic Information Processing > Replication and repair

DNA mismatch repair (MMR) is a highly conserved biological pathway that plays a key role in maintaining genomic stability. MMR corrects DNA mismatches generated during DNA replication, thereby preventing mutations from becoming permanent in dividing cells. MMR also suppresses homologous recombination and was recently shown to play a role in DNA damage signaling. Defects in MMR are associated with genome-wide instability, predisposition to certain types of cancer including HNPCC, resistance to certain chemotherapeutic agents, and abnormalities in meiosis and sterility in mammalian systems. The Escherichia coli MMR pathway has been extensively studied and is well characterized. In E. coli, the mismatch-activated MutS-MutL-ATP complex licenses MutH to incise the nearest unmethylated GATC sequence. UvrD and an exonuclease generate a gap. This gap is filled by pol III and DNA ligase. The GATC sites are then methylated by Dam. Several human MMR proteins have been identified based on their homology to E. coli MMR proteins. These include human homologs of MutS and MutL. Although E. coli MutS and MutL proteins are homodimers, human MutS and MutL homologs are heterodimers. The role of hemimethylated dGATC sites as a signal for strand discrimination is not conserved from E. coli to human. Human MMR is presumed to be nick-directed in vivo, and is thought to discriminate daughter and template strands using a strand-specific nick.

Genes
sbcB (KGP24_14825): exodeoxyribonuclease I [K01141; EC 3.1.11.1]
dnaE (KGP24_04245): DNA polymerase III subunit alpha [K02337; EC 2.7.7.7]
dnaN (KGP24_00010): DNA polymerase III subunit beta [K02338; EC 2.7.7.7]
holB (KGP24_09215): DNA polymerase III subunit delta' [K02341; EC 2.7.7.7]
dnaQ (KGP24_04405): DNA polymerase III subunit epsilon [K02342; EC 2.7.7.7]
dnaX (KGP24_05535): DNA polymerase III subunit gamma/tau [K02343; EC 2.7.7.7]
mutS (KGP24_18320): DNA mismatch repair protein MutS [K03555]
mutL (KGP24_02270): DNA mismatch repair protein MutL [K03572]
mutH (KGP24_18710): DNA mismatch repair protein MutH [K03573]
xseA (KGP24_16785): exodeoxyribonuclease VII large subunit [K03601; EC 3.1.11.6]
xseB (KGP24_05240): exodeoxyribonuclease VII small subunit [K03602; EC 3.1.11.6]
dam (KGP24_21565): DNA adenine methylase [K06223; EC 2.1.1.72]
recJ (KGP24_18955): single-stranded-DNA-specific exonuclease [K07462; EC 3.1.-.-]
exoX (KGP24_13970): exodeoxyribonuclease X [K10857; EC 3.1.11.-]
